A KEGG organism pathway
Organism: Delftia sp. HK171 (Prokaryotes > Bacteria > Betaproteobacteria > Delftia)
Genes are placed on KEGG's reference pathway by orthology. The organism may not use every step.

[Genes]
- BO996_18085: channel protein TolC [K12340]
- BO996_20725: transporter [K12340]
- BO996_26645: type II secretion system protein GspD [K02453]
- BO996_26600: general secretion pathway protein

Name of this pathway: Bacterial secretion system - Delftia sp. HK171
KEGG pathway dhk03070
Class: Environmental Information Processing > Membrane transport
